blankName (saracardoso/Metabolic_Models): Biopterin metabolism
Organism: Homo sapiens
27 reactions and 12 genes.

- GTP + H2O => 6-[(1S,2R)-1,2-dihydroxy-3-triphosphooxypropyl]-7,8-dihydropterin + formate + H+ in the cytosol. MAR04160 (EC 3.5.4.16), encoded by GCH1. PMID 10727395.
- 6-[(1S,2R)-1,2-dihydroxy-3-triphosphooxypropyl]-7,8-dihydropterin => 6-pyruvoyltetrahydropterin + triphosphate in the cytosol. MAR04163 (EC 4.2.3.12), encoded by PTS. PMID 7493990.
- 6-pyruvoyltetrahydropterin + 2 H+ + 2 NADPH <=> 2 NADP+ + tetrahydrobiopterin in the cytosol. MAR04165 (EC 1.1.1.153), encoded by SPR.
- dihydrobiopterin + H+ + NADPH <=> NADP+ + tetrahydrobiopterin in the cytosol. MAR04523 (EC 1.5.1.34), encoded by QDPR. PMID 7317032.
- O2 + tetrahydrobiopterin + tryptophan => 5-hydroxy-L-tryptophan + dihydrobiopterin + H2O in the cytosol. L-Tryptophan, Tetrahydrobiopterin:Oxygen Oxidoreductase (5-Hydroxylating) (EC 1.14.16.4), encoded by TPH1 or TPH2. Closed in the default model.
- 5-methyl-THF + dihydrobiopterin => 5,10-methylene-THF + H+ + tetrahydrobiopterin in the cytosol. MAR08740, no gene assigned. Closed in the default model.
- 6-pyruvoyltetrahydropterin + H+ + NADPH => 6-lactoyl-5,6,7,8-tetrahydropterin + NADP+ in the cytosol. MAR04166 (EC 1.1.1.153, 1.1.1.220), encoded by SPR. PMID 1883349, 2511841.
- 6-lactoyl-5,6,7,8-tetrahydropterin + H+ + NADPH => NADP+ + tetrahydrobiopterin in the cytosol. MAR04167 (EC 1.1.1.153), encoded by SPR. PMID 1883349.
- 6-[(1S,2R)-1,2-dihydroxy-3-triphosphooxypropyl]-7,8-dihydropterin + 3 H2O => dihydroneopterin + 2 H+ + 3 Pi in the cytosol. MAR04816 (EC 3.1.3.1), encoded by ALPL or ALPP or ALPG or ALPI. PMID 1730777. Closed in the default model.
- 2,5-diamino-6-(5-triphosphoryl-3,4-trihydroxy-2-oxopentyl)-amino-4-oxopyrimidine <=> 6-[(1S,2R)-1,2-dihydroxy-3-triphosphooxypropyl]-7,8-dihydropterin + H2O in the cytosol. MAR04817 (EC 3.5.4.16), encoded by GCH1. PMID 10727395.
- 2,5-diaminopyrimidine nucleoside triphosphate + formate + H+ <=> formamidopyrimidine nucleoside triphosphate + H2O in the cytosol. MAR04833 (EC 3.5.4.16), encoded by GCH1. PMID 10727395.
- GTP + H2O => 6-[(1S,2R)-1,2-dihydroxy-3-triphosphooxypropyl]-7,8-dihydropterin + formate + H+ in the nucleus. MAR04162 (EC 3.5.4.16), encoded by GCH1. PMID 10727395.
- 2,5-diamino-6-(5-triphosphoryl-3,4-trihydroxy-2-oxopentyl)-amino-4-oxopyrimidine <=> 6-[(1S,2R)-1,2-dihydroxy-3-triphosphooxypropyl]-7,8-dihydropterin + H2O in the nucleus. MAR04818 (EC 3.5.4.16), encoded by GCH1. PMID 10727395.
- 6-[(1S,2R)-1,2-dihydroxy-3-triphosphooxypropyl]-7,8-dihydropterin => 6-pyruvoyltetrahydropterin + triphosphate in the nucleus. MAR08738 (EC 4.2.3.12), encoded by PTS.
- 6-pyruvoyltetrahydropterin + 2 H+ + 2 NADPH => 2 NADP+ + tetrahydrobiopterin in the nucleus. MAR08739 (EC 1.1.1.153), encoded by SPR.
- 2,5-diaminopyrimidine nucleoside triphosphate + formate + H+ <=> formamidopyrimidine nucleoside triphosphate + H2O in the nucleus. MAR04834 (EC 3.5.4.16), encoded by GCH1. PMID 10727395.
- GTP + H2O => formamidopyrimidine nucleoside triphosphate in the cytosol. MAR04169 (EC 3.5.4.16), encoded by GCH1. PMID 10727395.
- GTP + H2O => formamidopyrimidine nucleoside triphosphate in the nucleus. MAR04170 (EC 3.5.4.16), encoded by GCH1. PMID 10727395.
- 4alpha-hydroxytetrahydrobiopterin <=> H2O + O2-4a-cyclic-tetrahydrobiopterin in the cytosol. MAR04539 (EC 4.2.1.96), encoded by PCBD2 or PCBD1. PMID 10727395, 8921004, 10727395, 10727395, 10727395.
- O2-4a-cyclic-tetrahydrobiopterin <=> quinonoid dihydrobiopterin in the cytosol. MAR04541 (EC 4.2.1.96), encoded by PCBD2 or PCBD1.
- 4alpha-hydroxytetrahydrobiopterin <=> H2O + quinonoid dihydrobiopterin in the cytosol. MAR04543 (EC 4.2.1.96), encoded by PCBD2 or PCBD1. PMID 1988938, 1355046, 10727395.
- 4alpha-hydroxytetrahydrobiopterin <=> H2O + O2-4a-cyclic-tetrahydrobiopterin in the nucleus. MAR04540 (EC 4.2.1.96), encoded by PCBD2 or PCBD1. PMID 10727395, 8921004, 10727395, 10727395, 10727395.
- O2-4a-cyclic-tetrahydrobiopterin <=> quinonoid dihydrobiopterin in the nucleus. MAR04542 (EC 4.2.1.96), encoded by PCBD2 or PCBD1. PMID 8921004.
- 4alpha-hydroxytetrahydrobiopterin <=> H2O + quinonoid dihydrobiopterin in the nucleus. MAR04544 (EC 4.2.1.96), encoded by PCBD2 or PCBD1. PMID 1988938, 1355046, 10727395.
- 2,5-diamino-6-(5-triphosphoryl-3,4-trihydroxy-2-oxopentyl)-amino-4-oxopyrimidine <=> 2,5-diaminopyrimidine nucleoside triphosphate in the cytosol. MAR04835 (EC 3.5.4.16), encoded by GCH1. PMID 10727395.
- 2,5-diamino-6-(5-triphosphoryl-3,4-trihydroxy-2-oxopentyl)-amino-4-oxopyrimidine <=> 2,5-diaminopyrimidine nucleoside triphosphate in the nucleus. MAR04836 (EC 3.5.4.16), encoded by GCH1. PMID 10727395.
- 4alpha-hydroxytetrahydrobiopterin => dihydrobiopterin + H2O in the cytosol. MAR08538 (EC 4.2.1.96), encoded by PCBD2 or PCBD1.

Genes: GCH1, PTS, SPR, QDPR, PCBD2, PCBD1, ALPL, ALPP, ALPG, ALPI, TPH1, TPH2